GCA_000156175.1 (dienerlab/2026_strain_course): adenine and adenosine salvage I
Organism: an organism or community that the file does not name
11 reactions and 2 genes.

1. Adenosine:phosphate alpha-D-ribosyltransferase, EC 2.4.2.1
   Phosphate + Adenosine <=> Ribose 1-phosphate + Adenine  (cytosol)
   Genes: GG692711_1_76

2. Deoxyadenosine:orthophosphate ribosyltransferase, EC 2.4.2.1
   Phosphate + Deoxyadenosine <=> Adenine + deoxyribose-1-phosphate  (cytosol)
   Genes: GG692711_1_76

3. Deoxyguanosine:orthophosphate ribosyltransferase, EC 2.4.2.2, 2.4.2.4
   Phosphate + Deoxyguanosine <=> deoxyribose-1-phosphate + Guanine  (cytosol)
   Genes: GG692711_1_76 or GG692711_1_82

4. guanosine:phosphate alpha-D-ribosyltransferase, EC 2.4.2.1
   Phosphate + Guanosine <=> Ribose 1-phosphate + Guanine  (cytosol)
   Genes: GG692711_1_76

5. inosine:phosphate alpha-D-ribosyltransferase, EC 2.4.2.1
   Phosphate + Inosine <=> Ribose 1-phosphate + HYXN  (cytosol)
   Genes: GG692711_1_76

6. Deoxyinosine:orthophosphate ribosyltransferase, EC 2.4.2.2, 2.4.2.4
   Phosphate + Deoxyinosine <=> HYXN + deoxyribose-1-phosphate  (cytosol)
   Genes: GG692711_1_76 or GG692711_1_82

7. deoxyuridine:orthophosphate 2-deoxy-D-ribosyltransferase, EC 2.4.2.2, 2.4.2.4
   Phosphate + Deoxyuridine <=> Uracil + deoxyribose-1-phosphate  (cytosol)
   Genes: GG692711_1_76 or GG692711_1_82

8. purine-nucleoside:phosphate ribosyltransferase, EC 2.4.2.1
   Phosphate + Nebularine <=> Ribose 1-phosphate + Purine  (cytosol)
   Genes: GG692711_1_76

9. N-Ribosylnicotinamide:orthophosphate ribosyltransferase, EC 2.4.2.1
   Phosphate + N-Ribosylnicotinamide => H+ + Ribose 1-phosphate + Nicotinamide  (cytosol)
   Genes: GG692711_1_76

10. Nicotinate D-ribonucleoside:orthophosphate ribosyltransferase, EC 2.4.2.1
   Phosphate + Nicotinate D-ribonucleoside => H+ + Ribose 1-phosphate + Niacin  (cytosol)
   Genes: GG692711_1_76

11. Xanthosine:orthophosphate ribosyltransferase, EC 2.4.2.1
   Phosphate + Xanthosine => Ribose 1-phosphate + XAN  (cytosol)
   Genes: GG692711_1_76

Genes: GG692711_1_76, GG692711_1_82